A KEGG organism pathway
Organism: Bifidobacterium longum subsp. infantis ATCC 15697 (Tokyo) (Prokaryotes > Bacteria > Actinomycetota > Bifidobacterium)
Genes are placed on KEGG's reference pathway by orthology. The organism may not use every step.

Reactions:
UDP-glucose => UDP-glucuronate. UDP-glucose + H2O + 2 NAD+ <=> UDP-glucuronate + 2 NADH + 2 H+ (R00286, EC 1.1.1.22). Catalysed by UDPglucose 6-dehydrogenase: BLIJ_2460.
D-Glucuronolactone <=> D-Glucarate. D-Glucuronolactone + NAD+ + 2 H2O <=> D-Glucarate + NADH + H+ (R02957, EC 1.2.1.3). Catalysed by aldehyde dehydrogenase (NAD+): BLIJ_2033.
2,5-Dioxopentanoate <=> 2-Oxoglutarate. 2,5-Dioxopentanoate + NADP+ + H2O <=> 2-Oxoglutarate + NADPH + H+ (R00264, EC 1.2.1.3). Catalysed by aldehyde dehydrogenase (NAD+): BLIJ_2033.

This pathway is Ascorbate and aldarate metabolism - Bifidobacterium longum subsp. infantis ATCC 15697 (Tokyo).
KEGG pathway blon00053
Class: Metabolism > Carbohydrate metabolism
